Cardiolipin Biosynthesis CL(i-12:0/a-15:0/i-21:0/i-16:0)[rac] (SMP0363321)

Organism: Homo sapiens
Category: Metabolite Pathway / Metabolic

Description
Cardiolipin (CL) is an important component of the inner mitochondrial membrane where it constitutes about 20% of the total lipid composition. It is essential for the optimal function of numerous enzymes that are involved in mitochondrial energy metabolism (Wikipedia). Cardiolipin biosynthesis occurs mainly in the mitochondria, but there also exists an alternative synthesis route for CDP-diacylglycerol that takes place in the endoplasmic reticulum. This second route may supplement this pathway. All membrane-localized enzymes are coloured dark green in the image. First, dihydroxyacetone phosphate (or glycerone phosphate) from glycolysis is used by the cytosolic enzyme glycerol-3-phosphate dehydrogenase [NAD(+)] to synthesize sn-glycerol 3-phosphate. Second, the mitochondrial outer membrane enzyme glycerol-3-phosphate acyltransferase esterifies an acyl-group to the sn-1 position of sn-glycerol 3-phosphate to form 1-acyl-sn-glycerol 3-phosphate (lysophosphatidic acid or LPA). Third, the enzyme 1-acyl-sn-glycerol-3-phosphate acyltransferase converts LPA into phosphatidic acid (PA or 1,2-diacyl-sn-glycerol 3-phosphate) by esterifying an acyl-group to the sn-2 position of the glycerol backbone. PA is then transferred to the inner mitochondrial membrane to continue cardiolipin synthesis. Fourth, magnesium-dependent phosphatidate cytidylyltransferase catalyzes the conversion of PA into CDP-diacylglycerol. Fifth, CDP-diacylglycerol--glycerol-3-phosphate 3-phosphatidyltransferase synthesizes phosphatidylglycerophosphate (PGP). Sixth, phosphatidylglycerophosphatase and protein-tyrosine phosphatase dephosphorylates PGP to form phosphatidylglycerol (PG). Last, cardiolipin synthase catalyzes the synthesis of cardiolipin by transferring a phosphatidyl group from a second CDP-diacylglycerol to PG. It requires a divalent metal cation cofactor.

Reactions among these elements
1. Dihydroxyacetone phosphate + NADH => Glycerol 3-phosphate + NAD; catalysed by Glycerol-3-phosphate dehydrogenase [NAD(+)], cytoplasmic (GPD1)
2. Isododecanoyl-CoA + Glycerol 3-phosphate => Coenzyme A + LysoPA(i-12:0/0:0); catalysed by Glycerol-3-phosphate acyltransferase (GPAM)
3. LysoPA(i-12:0/0:0) + Anteisopentadecanoyl-CoA => PA(i-12:0/a-15:0) + Coenzyme A; catalysed by 1-Acyl-sn-glycerol-3-phosphate acyltransferase epsilon (AGPAT5)
4. Cytidine triphosphate + PA(i-12:0/a-15:0) => Pyrophosphate + CDP-DG(i-12:0/a-15:0); catalysed by Phosphatidate cytidylyltransferase 2 (CDS2)
5. CDP-DG(i-12:0/a-15:0) + Glycerol 3-phosphate => PGP(i-12:0/a-15:0) + Cytidine monophosphate; catalysed by CDP-diacylglycerol--glycerol-3-phosphate 3-phosphatidyltransferase, mitochondrial (PGS1)

Proteins
Glycerol-3-phosphate dehydrogenase [NAD(+)], cytoplasmic (GPD1, P21695); 1-Acyl-sn-glycerol-3-phosphate acyltransferase epsilon (AGPAT5, Q9NUQ2); Phosphatidate cytidylyltransferase 2 (CDS2, O95674); CDP-diacylglycerol--glycerol-3-phosphate 3-phosphatidyltransferase, mitochondrial (PGS1, Q32NB8); Phosphatidylglycerophosphatase and protein-tyrosine phosphatase 1 (PTPMT1, Q8WUK0); Cardiolipin synthase (CRLS1, Q9UJA2); Glycerol-3-phosphate acyltransferase

Genes in the diagram
GPAM

Metabolites
Anteisopentadecanoyl-CoA; CDP-DG(i-12:0/a-15:0); CDP-DG(i-21:0/i-16:0); Coenzyme A; Cytidine monophosphate; Cytidine triphosphate; Dihydroxyacetone phosphate; Glycerol 3-phosphate; Hydrogen Ion; Isododecanoyl-CoA; LysoPA(i-12:0/0:0); NAD; NADH; PA(i-12:0/a-15:0); PG(16:0/16:0); PGP(i-12:0/a-15:0); Phosphate; Pyrophosphate; Water

References
PMID 16678169, PMID 21173190, PMID 22409430, PMID 18238778, PMID 24549054, PMID 7772607, PMID 14702039, PMID 17974005